One subsystem of KBase model GCF_000283655.1, a genome-scale metabolic model of Azospirillum lipoferum 4B: 6 reactions and 10 genes.
The model file names no subsystems; reactions are grouped by the subsystem or pathway that their identifiers have in BiGG, VMH, KEGG or MetaCyc, so a group may be only a fragment of its pathway.

reaction | equation | compartment | EC | gene rule | PMID
ATP:D-fructose-1-phosphate 6-phosphotransferase | ATP + D-fructose-1-phosphate ⇌ ADP + H+ + D-fructose-1,6-bisphosphate | cytosol | 2.7.1.56 | AZOLI_RS24050 | -
D-Fructose 1-phosphate D-glyceraldehyde-3-phosphate-lyase | D-fructose-1-phosphate ⇌ Glycerone-phosphate + D-Glyceraldehyde | cytosol | 4.1.2.13 | AZOLI_RS16990 and AZOLI_RS28840 | -
GDP-L-fucose:NADP+ 4-oxidoreductase (3,5-epimerizing) | NADP + GDP-L-fucose ⇌ NADPH + H+ + GDP-4-dehydro-D-rhamnose | cytosol | 1.1.1.271 | AZOLI_RS29165 and AZOLI_RS25940 and AZOLI_RS29115 | -
D-Mannose 6-phosphate 1,6-phosphomutase | D-mannose-6-phosphate ⇌ D-Mannose1-phosphate | cytosol | 5.4.2.8 | AZOLI_RS24980 | -
GDP:D-mannose-1-phosphate guanylyltransferase | GDP + D-Mannose1-phosphate ⇌ Phosphate + GDP-mannose | cytosol | 2.7.7.22 | AZOLI_RS29870 | -
GDP-mannose 4,6-hydro-lyase (GDP-4-dehydro-6-deoxy-D-mannose-forming) | GDP-mannose → H2O + GDP-4-dehydro-D-rhamnose | cytosol | 4.2.1.47 | AZOLI_RS30230 and AZOLI_RS30225 | -

Genes: AZOLI_RS30230, AZOLI_RS30225, AZOLI_RS24050, AZOLI_RS16990, AZOLI_RS28840, AZOLI_RS29870, AZOLI_RS29165, AZOLI_RS25940, AZOLI_RS29115, AZOLI_RS24980

Subsystem: Fructose and mannose metabolism